A KEGG organism pathway
Organism: Pseudomonas aeruginosa LESB58 (Prokaryotes > Bacteria > other Gammaproteobacteria > Pseudomonas)
The steps and any description are KEGG's general ones. This genome's genes are matched to them by orthology.

[Reactions]
* L-Glutamate => L-Glutamyl 5-phosphate. ATP + L-Glutamate <=> ADP + L-Glutamyl 5-phosphate (R00239, EC 2.7.2.11). Catalysed by glutamate 5-kinase: proB (PLES_49481).
* L-Glutamyl 5-phosphate => L-Glutamate 5-semialdehyde. L-Glutamate 5-semialdehyde + Orthophosphate + NADP+ <=> L-Glutamyl 5-phosphate + NADPH + H+ (R03313, EC 1.2.1.41). Catalysed by glutamate-5-semialdehyde dehydrogenase: proA (PLES_09691).

This pathway is Carbapenem biosynthesis - Pseudomonas aeruginosa LESB58.
KEGG pathway pag00332
Class: Metabolism > Biosynthesis of other secondary metabolites
